A KEGG organism pathway
Organism: Anaerocolumna sedimenticola (Prokaryotes > Bacteria > Clostridia > Anaerocolumna) (part 6 of 6)
Projected from a reference pathway through KEGG orthologs, so not all of it need apply to this organism.

## Further reactions
* sn-Glycerol 3-phosphate <=> Glycerone phosphate. sn-Glycerol 3-phosphate + FAD <=> Glycerone phosphate + FADH2 (R00848, EC 1.1.5.3). Catalysed by glycerol-3-phosphate dehydrogenase: Ana3638_16975.
* sn-Glycerol 3-phosphate <=> 1-Acyl-sn-glycerol 3-phosphate. Acyl phosphate + sn-Glycerol 3-phosphate <=> 1-Acyl-sn-glycerol 3-phosphate + Orthophosphate (R12241, EC 2.3.1.275). Catalysed by acyl phosphate:glycerol-3-phosphate acyltransferase: plsY (Ana3638_16745), Ana3638_20710.
* Diglucosyldiacylglycerol <=> Glycerophosphoglycoglycerolipid. Phosphatidylglycerol + Diglucosyldiacylglycerol <=> 1,2-Diacyl-sn-glycerol + Glycerophosphoglycoglycerolipid (R05081, EC 2.7.8.20). Catalysed by lipoteichoic acid synthase: Ana3638_02915.
* alpha-Kojibiosyldiacylglycerol <=> Glycerophosphoglycoglycerolipid. Phosphatidylglycerol + alpha-Kojibiosyldiacylglycerol <=> 1,2-Diacyl-sn-glycerol + Glycerophosphoglycoglycerolipid (R10849, EC 2.7.8.20). Catalysed by lipoteichoic acid synthase: Ana3638_02915.
* N-Acetyl-D-glucosamine 6-phosphate <=> D-Glucosamine 6-phosphate. N-Acetyl-D-glucosamine 6-phosphate + H2O <=> D-Glucosamine 6-phosphate + Acetate (R02059, EC 3.5.1.25). Catalysed by N-acetylglucosamine-6-phosphate deacetylase: nagA (Ana3638_14000).
* N-Acetyl-D-glucosamine 6-phosphate <=> N-Acetyl-D-mannosamine 6-phosphate (R02087, EC 5.1.3.9). Catalysed by N-acylglucosamine-6-phosphate 2-epimerase: Ana3638_14010.
* N-Acetyl-D-glucosamine 6-phosphate <=> N-Acetylmuramic acid 6-phosphate. (R)-Lactate + N-Acetyl-D-glucosamine 6-phosphate <=> N-Acetylmuramic acid 6-phosphate + H2O (R08555, EC 4.2.1.126). Catalysed by N-acetylmuramic acid 6-phosphate etherase: murQ (Ana3638_23140).
* Lactosylceramide <=> Globotriaosylceramide. H2O + Globotriaosylceramide <=> D-Galactose + Lactosylceramide (R05961, EC 3.2.1.22). Catalysed by alpha-galactosidase: melA; alpha-galactosidase: Ana3638_01260, Ana3638_05765, Ana3638_13910, Ana3638_22145, Ana3638_24540.
* 5-Dehydro-4-deoxy-D-glucuronate <=> (4S)-4,6-Dihydroxy-2,5-dioxohexanoate (R04383, EC 5.3.1.17). Catalysed by 4-deoxy-L-threo-5-hexosulose-uronate ketol-isomerase: kduI (Ana3638_13235).
* CDP-diacylglycerol <=> Phosphatidylglycerophosphate. CDP-diacylglycerol + sn-Glycerol 3-phosphate <=> CMP + Phosphatidylglycerophosphate (R01801, EC 2.7.8.5). Catalysed by CDP-diacylglycerol---glycerol-3-phosphate 3-phosphatidyltransferase: Ana3638_16220, pgsA (Ana3638_16530).
* Phosphatidylglycerophosphate <=> Phosphatidylglycerol. Phosphatidylglycerophosphate + H2O <=> Phosphatidylglycerol + Orthophosphate (R02029, EC 3.1.3.27). Catalysed by phosphatidylglycerophosphatase: Ana3638_14405.
* Cardiolipin <=> Phosphatidylglycerol. 2 Phosphatidylglycerol <=> Cardiolipin + Glycerol (R07390, EC 2.7.8.-). Catalysed by cardiolipin synthase A/B: cls (Ana3638_18280).
* D-Glucose 6-phosphate <=> D-Glucose. ATP + D-Glucose <=> ADP + D-Glucose 6-phosphate (R00299, EC 2.7.1.2). Catalysed by glucokinase: Ana3638_07970.
* D-Glucose 6-phosphate <=> D-Fructose 6-phosphate (R00771, EC 5.3.1.9). Catalysed by glucose-6-phosphate isomerase: Ana3638_05055.
* D-Ornithine <=> 5-Amino-2-oxopentanoic acid. D-Ornithine + 2-Oxo acid <=> 5-Amino-2-oxopentanoic acid + D-Amino acid (R02459, EC 2.6.1.21). Catalysed by D-alanine transaminase: Ana3638_05335.
* Lactosylceramide <=> Glucosylceramide. Lactosylceramide + H2O <=> Glucosylceramide + D-Galactose (R03355, EC 3.2.1.23). Catalysed by beta-galactosidase: Ana3638_01415, Ana3638_07945, Ana3638_10325, Ana3638_22765.
* Cys-Gly <=> Glycine + L-Cysteine. Cys-Gly + H2O <=> L-Cysteine + Glycine (R00899, EC 3.4.11.1). Catalysed by leucyl aminopeptidase: Ana3638_11450.
* R-S-Cysteinylglycine <=> S-Substituted L-cysteine. R-S-Cysteinylglycine + H2O <=> S-Substituted L-cysteine + Glycine (R04951, EC 3.4.11.1). Catalysed by leucyl aminopeptidase: Ana3638_11450.
* Glutathione disulfide <=> Glutathione. Hydrogen peroxide + 2 Glutathione <=> Glutathione disulfide + 2 H2O (R00274, EC 1.11.1.9). Catalysed by glutathione peroxidase: Ana3638_13825.
* L-Fucose <=> L-Fuculose (R03163, EC 5.3.1.25, 5.3.1.3). Catalysed by L-fucose/D-arabinose isomerase: Ana3638_18010.
* L-Fuculose 1-phosphate <=> Glycerone phosphate. L-Fuculose 1-phosphate <=> Glycerone phosphate + (S)-Lactaldehyde (R02262, EC 4.1.2.17). Catalysed by L-fuculose-phosphate aldolase: Ana3638_14565.
* Nitroalkane <=> Nitrite. Ethylnitronate + Oxygen + Reduced FMN <=> Acetaldehyde + Nitrite + FMN + H2O (R00025, EC 1.13.12.16). Catalysed by nitronate monooxygenase: Ana3638_04460.
* 4-Carboxy-4-hydroxy-2-oxoadipate <=> Oxaloacetate. 4-Carboxy-4-hydroxy-2-oxoadipate <=> Oxaloacetate + Pyruvate (R00350, EC 4.1.3.17). Catalysed by 4-hydroxy-4-methyl-2-oxoglutarate aldolase: Ana3638_01670.
* 4-Hydroxy-2-oxoglutarate <=> Glyoxylate. 4-Hydroxy-2-oxoglutarate <=> Pyruvate + Glyoxylate (R00470, EC 4.1.3.42). Catalysed by 2-dehydro-3-deoxyphosphogluconate aldolase / (4S)-4-hydroxy-2-oxoglutarate aldolase: eda.
* L-Asparagine <=> L-Aspartate. ATP + L-Aspartate + Ammonia <=> AMP + Diphosphate + L-Asparagine (R00483, EC 6.3.1.1). Catalysed by aspartate--ammonia ligase: Ana3638_22950.
* L-Asparagine <=> L-Aspartate. L-Asparagine + H2O <=> L-Aspartate + Ammonia (R00485, EC 3.5.1.1). Catalysed by L-asparaginase: Ana3638_17655.
* Nitrile <=> Ammonia. Nitrile + 2 H2O <=> Carboxylate + Ammonia (R00540, EC 3.5.5.1). Catalysed by nitrilase: Ana3638_07140.
* L-Asparagine <=> L-Aspartate. ATP + L-Aspartate + L-Glutamine + H2O <=> AMP + Diphosphate + L-Asparagine + L-Glutamate (R00578, EC 6.3.5.4). Catalysed by asparagine synthase (glutamine-hydrolysing): asnB (Ana3638_18605).
* ITP <=> IMP. ITP + H2O <=> IMP + Diphosphate (R00720, EC 3.6.1.66). Catalysed by XTP/dITP diphosphohydrolase: Ana3638_01145, Ana3638_03140; nucleoside triphosphate diphosphatase: mazG.
* Ethanol <=> Acetaldehyde. Ethanol + NADP+ <=> Acetaldehyde + NADPH + H+ (R00746, EC 1.1.1.2). Catalysed by alcohol dehydrogenase (NADP+): Ana3638_08815.
* Ethanol <=> Acetaldehyde. Ethanol + NAD+ <=> Acetaldehyde + NADH + H+ (R00754, EC 1.1.1.1). Catalysed by S-(hydroxymethyl)glutathione dehydrogenase / alcohol dehydrogenase: Ana3638_12955; acetaldehyde dehydrogenase / alcohol dehydrogenase: adhE.
* D-Sorbitol <=> D-Fructose. D-Sorbitol + NAD+ <=> D-Fructose + NADH + H+ (R00875, EC 1.1.1.14). Catalysed by L-iditol 2-dehydrogenase: Ana3638_08805, Ana3638_10830, Ana3638_13310, Ana3638_14580.
* D-Ribose <=> D-Ribose 5-phosphate. ATP + D-Ribose <=> ADP + D-Ribose 5-phosphate (R01051, EC 2.7.1.15). Catalysed by ribokinase: Ana3638_09170, rbsK (Ana3638_09175), Ana3638_09200, rbsK (Ana3638_10430).
* ADP-ribose <=> D-Ribose 5-phosphate. ADP-ribose + H2O <=> AMP + D-Ribose 5-phosphate (R01054, EC 3.6.1.13, 3.6.1.-). Catalysed by ADP-ribose diphosphatase: Ana3638_17890.
* Histamine <=> L-Histidine. L-Histidine <=> Histamine + CO2 (R01167, EC 4.1.1.22). Catalysed by histidine decarboxylase: Ana3638_09050.
* Butanal <=> Butanoyl-CoA. Butanal + CoA + NAD+ <=> Butanoyl-CoA + NADH + H+ (R01172, EC 1.2.1.10). Catalysed by acetaldehyde dehydrogenase / alcohol dehydrogenase: adhE.
* O-Acetyl-L-homoserine <=> L-Homocysteine. O-Acetyl-L-homoserine + Hydrogen sulfide <=> L-Homocysteine + Acetate (R01287, EC 2.5.1.49). Catalysed by O-acetylhomoserine (thiol)-lyase: Ana3638_09600, Ana3638_16320.
* 1,4-beta-D-Xylan <=> D-Xylose. D-Xylose + 1,4-beta-D-Xylan <=> 1,4-beta-D-Xylan + H2O (R01433, EC 3.2.1.37). Catalysed by xylan 1,4-beta-xylosidase: Ana3638_00070, Ana3638_00270, Ana3638_13040, Ana3638_20255, Ana3638_21535.
* D-Xylose <=> D-Xylulose (R01432, EC 5.3.1.5). Catalysed by xylose isomerase: xylA, Ana3638_10145.
* Cob(I)alamin <=> Cobamide coenzyme. ATP + Cob(I)alamin <=> Triphosphate + Cobamide coenzyme (R01492, EC 2.5.1.17). Catalysed by cob(I)alamin adenosyltransferase: Ana3638_11155.
* Deoxycytidine <=> dCMP. dCMP + H2O <=> Deoxycytidine + Orthophosphate (R01664, EC 3.1.3.5, 3.1.3.89). Catalysed by 5'/3'-nucleotidase: surE; 5'-deoxynucleotidase: Ana3638_07525.
* (R)-S-Lactoylglutathione <=> (R)-Lactate. (R)-S-Lactoylglutathione + H2O <=> Glutathione + (R)-Lactate (R01736, EC 3.1.2.6). Catalysed by hydroxyacylglutathione hydrolase: Ana3638_08240, Ana3638_10795.
* O-Acetyl-L-homoserine <=> L-Homoserine. Acetyl-CoA + L-Homoserine <=> CoA + O-Acetyl-L-homoserine (R01776, EC 2.3.1.31). Catalysed by homoserine O-succinyltransferase/O-acetyltransferase: metA.
* O-Acetyl-L-homoserine <=> L-Homocysteine. O-Acetyl-L-homoserine + Thiosulfate + Thioredoxin + H+ <=> L-Homocysteine + Sulfite + Thioredoxin disulfide + Acetate (R02026). Catalysed by cystathionine gamma-synthase: Ana3638_20645; O-acetylhomoserine (thiol)-lyase: Ana3638_09600, Ana3638_16320.
* Imidazole-4-acetaldehyde <=> Imidazole-4-acetate. Imidazole-4-acetaldehyde + NAD+ + H2O <=> Imidazole-4-acetate + NADH + H+ (R04065, EC 1.2.1.3). Catalysed by aldehyde dehydrogenase (NAD+): Ana3638_01315.
* N-Methylhistamine <=> Methylimidazole acetaldehyde. N-Methylhistamine + H2O + Oxygen <=> Methylimidazole acetaldehyde + Ammonia + Hydrogen peroxide (R04674, EC 1.4.3.4). Catalysed by monoamine oxidase: Ana3638_14740.
* Nicotinamide-beta-riboside <=> Nicotinamide. Nicotinamide-beta-riboside + Orthophosphate <=> Nicotinamide + alpha-D-Ribose 1-phosphate (R02294, EC 2.4.2.1). Catalysed by purine-nucleoside phosphorylase: Ana3638_17820; purine-nucleoside phosphorylase: deoD.
* Nicotinamide-beta-riboside <=> Nicotinamide D-ribonucleotide. Nicotinamide D-ribonucleotide + H2O <=> Nicotinamide-beta-riboside + Orthophosphate (R02323, EC 3.1.3.5). Catalysed by 5'/3'-nucleotidase: surE.
* Nicotinamide D-ribonucleotide <=> NAD+. NAD+ + H2O <=> AMP + Nicotinamide D-ribonucleotide (R00103, EC 3.6.1.22, 3.6.1.9). Catalysed by NAD+ diphosphatase: Ana3638_02385, nudC; nucleoside triphosphate diphosphatase: mazG.
* Nicotinamide D-ribonucleotide <=> NAD+. ATP + Nicotinamide D-ribonucleotide <=> Diphosphate + NAD+ (R00137, EC 2.7.7.18). Catalysed by nicotinate-nucleotide adenylyltransferase: Ana3638_17375.
* L-Rhamnose <=> L-Rhamnulose (R02437, EC 5.3.1.14). Catalysed by L-rhamnose isomerase: Ana3638_14520.
* L-Rhamnulose <=> L-Rhamnulose 1-phosphate. ATP + L-Rhamnulose <=> ADP + L-Rhamnulose 1-phosphate (R03014, EC 2.7.1.5). Catalysed by rhamnulokinase: Ana3638_18005.
* L-Rhamnulose 1-phosphate <=> Glycerone phosphate. L-Rhamnulose 1-phosphate <=> Glycerone phosphate + (S)-Lactaldehyde (R02263, EC 4.1.2.19). Catalysed by rhamnulose-1-phosphate aldolase: rhaD.
* Deoxycytidine <=> Deoxyuridine. Deoxycytidine + H2O <=> Deoxyuridine + Ammonia (R02485, EC 3.5.4.5). Catalysed by cytidine deaminase: Ana3638_02405, Ana3638_09625.
* Deoxyuridine <=> dUMP. dUMP + H2O <=> Deoxyuridine + Orthophosphate (R02102, EC 3.1.3.5, 3.1.3.89). Catalysed by 5'/3'-nucleotidase: surE; 5'-deoxynucleotidase: Ana3638_07525.
* Deoxyuridine <=> Uracil. Deoxyuridine + Orthophosphate <=> Uracil + 2-Deoxy-D-ribose 1-phosphate (R02484, EC 2.4.2.2, 2.4.2.3, 2.4.2.1). Catalysed by pyrimidine-nucleoside phosphorylase: Ana3638_17860; uridine phosphorylase: Ana3638_13130; purine-nucleoside phosphorylase: Ana3638_17820; purine-nucleoside phosphorylase: deoD.
* (R)-S-Lactoylglutathione <=> Methylglyoxal. (R)-S-Lactoylglutathione <=> Glutathione + Methylglyoxal (R02530, EC 4.4.1.5). Catalysed by lactoylglutathione lyase: Ana3638_00330, Ana3638_13765, Ana3638_21315.
* Mannitol <=> D-Mannitol 1-phosphate. Protein N(pi)-phospho-L-histidine + Mannitol <=> Protein histidine + D-Mannitol 1-phosphate (R02704, EC 2.7.1.197). Catalysed by mannitol PTS system EIIA component: Ana3638_00550; mannitol PTS system EIICBA or EIICB component: Ana3638_00560.
* beta-D-Fructose 6-phosphate <=> alpha-D-Glucose 6-phosphate. alpha-D-Glucose 6-phosphate <=> beta-D-Fructose 6-phosphate (R02740, EC 5.3.1.9). Catalysed by glucose-6-phosphate isomerase: Ana3638_05055.
* 2-Deoxy-D-ribose 1-phosphate <=> 2-Deoxy-D-ribose 5-phosphate (R02749, EC 5.4.2.7). Catalysed by phosphopentomutase: Ana3638_04125.
* 2-Deoxy-D-ribose 5-phosphate <=> D-Glyceraldehyde 3-phosphate. 2-Deoxy-D-ribose 5-phosphate <=> D-Glyceraldehyde 3-phosphate + Acetaldehyde (R01066, EC 4.1.2.4). Catalysed by deoxyribose-phosphate aldolase: deoC (Ana3638_04100), deoC (Ana3638_07630).
* 2-Deoxy-D-ribose 5-phosphate <=> Deoxyribose. 2-Deoxy-D-ribose 5-phosphate + ADP <=> Deoxyribose + ATP (R02750, EC 2.7.1.15). Catalysed by ribokinase: Ana3638_09170, rbsK, Ana3638_09200.
* 3-Oxoacyl-[acyl-carrier protein] <=> (3R)-3-Hydroxyacyl-[acyl-carrier protein]. (3R)-3-Hydroxyacyl-[acyl-carrier protein] + NADP+ <=> 3-Oxoacyl-[acyl-carrier protein] + NADPH + H+ (R02767, EC 1.1.1.100). Catalysed by 3-oxoacyl-[acyl-carrier protein] reductase: fabG, Ana3638_07445, Ana3638_22355.
* (3R)-3-Hydroxyacyl-[acyl-carrier protein] <=> trans-2,3-Dehydroacyl-[acyl-carrier protein]. (3R)-3-Hydroxyacyl-[acyl-carrier protein] <=> trans-2,3-Dehydroacyl-[acyl-carrier protein] + H2O (R10208, EC 4.2.1.59). Catalysed by 3-hydroxyacyl-[acyl-carrier-protein] dehydratase: fabZ.
* UDP-N-acetylmuramoyl-L-alanine <=> UDP-N-acetylmuramoyl-L-alanyl-D-glutamate. ATP + UDP-N-acetylmuramoyl-L-alanine + D-Glutamate <=> ADP + Orthophosphate + UDP-N-acetylmuramoyl-L-alanyl-D-glutamate (R02783, EC 6.3.2.9). Catalysed by UDP-N-acetylmuramoylalanine--D-glutamate ligase: Ana3638_15740.
* UDP-N-acetylmuramoyl-L-alanyl-gamma-D-glutamyl-L-lysine <=> UDPMurNAc(oyl-L-Ala-D-gamma-Glu-L-Lys-D-Ala-D-Ala). ATP + UDP-N-acetylmuramoyl-L-alanyl-gamma-D-glutamyl-L-lysine + D-Alanyl-D-alanine <=> ADP + Orthophosphate + UDPMurNAc(oyl-L-Ala-D-gamma-Glu-L-Lys-D-Ala-D-Ala) (R04573, EC 6.3.2.10). Catalysed by UDP-N-acetylmuramoyl-tripeptide--D-alanyl-D-alanine ligase: murF.
* UDPMurNAc(oyl-L-Ala-D-gamma-Glu-L-Lys-D-Ala-D-Ala) <=> MurAc(oyl-L-Ala-D-gamma-Glu-L-Lys-D-Ala-D-Ala)-diphospho-undecaprenol. UDPMurNAc(oyl-L-Ala-D-gamma-Glu-L-Lys-D-Ala-D-Ala) + di-trans,poly-cis-Undecaprenyl phosphate <=> UMP + MurAc(oyl-L-Ala-D-gamma-Glu-L-Lys-D-Ala-D-Ala)-diphospho-undecaprenol (R05629, EC 2.7.8.13). Catalysed by phospho-N-acetylmuramoyl-pentapeptide-transferase: Ana3638_08155, Ana3638_15735.
* MurAc(oyl-L-Ala-D-gamma-Glu-L-Lys-D-Ala-D-Ala)-diphospho-undecaprenol <=> Undecaprenyl-diphospho-N-acetylmuramoyl-(N-acetylglucosamine)-L-alanyl-gamma-D-glutamyl-L-lysyl-D-alanyl-D-alanine. MurAc(oyl-L-Ala-D-gamma-Glu-L-Lys-D-Ala-D-Ala)-diphospho-undecaprenol + UDP-N-acetyl-alpha-D-glucosamine <=> Undecaprenyl-diphospho-N-acetylmuramoyl-(N-acetylglucosamine)-L-alanyl-gamma-D-glutamyl-L-lysyl-D-alanyl-D-alanine + UDP (R05662, EC 2.4.1.227). Catalysed by UDP-N-acetylglucosamine--N-acetylmuramyl-(pentapeptide) pyrophosphoryl-undecaprenol N-acetylglucosamine transferase: Ana3638_05080.
* XTP <=> Xanthosine 5'-phosphate. XTP + H2O <=> Xanthosine 5'-phosphate + Diphosphate (R02720, EC 3.6.1.66). Catalysed by XTP/dITP diphosphohydrolase: Ana3638_01145, Ana3638_03140.
* 5-Hydroxyindoleacetaldehyde <=> Serotonin. Serotonin + H2O + Oxygen <=> 5-Hydroxyindoleacetaldehyde + Ammonia + Hydrogen peroxide (R02908, EC 1.4.3.4). Catalysed by monoamine oxidase: Ana3638_14740.
* Pantetheine <=> Pantetheine 4'-phosphate. ATP + Pantetheine <=> ADP + Pantetheine 4'-phosphate (R02971, EC 2.7.1.33). Catalysed by type III pantothenate kinase: Ana3638_02885.
* 3-Mercaptolactate <=> Mercaptopyruvate. 3-Mercaptolactate + NAD+ <=> Mercaptopyruvate + NADH + H+ (R03104, EC 1.1.1.27). Catalysed by L-lactate dehydrogenase: Ana3638_21295.
* UDP-N-acetylmuramoyl-L-alanine <=> UDP-N-acetylmuramate. ATP + UDP-N-acetylmuramate + L-Alanine <=> ADP + Orthophosphate + UDP-N-acetylmuramoyl-L-alanine (R03193, EC 6.3.2.8). Catalysed by UDP-N-acetylmuramate--alanine ligase: murC (Ana3638_06560).
* O-Acetyl-L-homoserine <=> L-Cystathionine. O-Acetyl-L-homoserine + L-Cysteine <=> L-Cystathionine + Acetate (R03217, EC 2.5.1.48). Catalysed by cystathionine gamma-synthase: Ana3638_20645.
* 4-Trimethylammoniobutanal <=> 4-Trimethylammoniobutanoate. 4-Trimethylammoniobutanal + NAD+ + H2O <=> 4-Trimethylammoniobutanoate + NADH + H+ (R03283, EC 1.2.1.3). Catalysed by aldehyde dehydrogenase (NAD+): Ana3638_01315.
* 3'-AMP <=> Adenosine. 3'-AMP + H2O <=> Adenosine + Orthophosphate (R01562, EC 3.1.3.6). Catalysed by 5'/3'-nucleotidase: surE.
* 3'-UMP <=> Uridine. 3'-UMP + H2O <=> Uridine + Orthophosphate (R01877, EC 3.1.3.6). Catalysed by 5'/3'-nucleotidase: surE.
* Carbamate <=> Carbamoyl phosphate. ATP + Carbamate <=> ADP + Carbamoyl phosphate (R01395, EC 2.7.2.2, 6.3.5.5). Catalysed by carbamate kinase: Ana3638_18595; carbamoyl-phosphate synthase large subunit: carB; carbamoyl-phosphate synthase small subunit: Ana3638_21465.
* D-Allose 6-phosphate <=> D-Allulose 6-phosphate (R09030, EC 5.3.1.6). Catalysed by ribose 5-phosphate isomerase B: rpiB, Ana3638_09165.
* L-Selenocysteine <=> L-Alanine + Hydrogen selenide. L-Selenocysteine + Reduced acceptor <=> Hydrogen selenide + L-Alanine + Acceptor (R03599, EC 4.4.1.16). Catalysed by cysteine desulfurase / selenocysteine lyase: sufS (Ana3638_14080).
* Glutaminyl-tRNA <=> L-Glutamine. ATP + L-Glutamine + tRNA(Gln) <=> AMP + Diphosphate + Glutaminyl-tRNA (R03652, EC 6.1.1.18). Catalysed by glutaminyl-tRNA synthetase: Ana3638_01845.
* Aminoacetone <=> Methylglyoxal. Aminoacetone + H2O + Oxygen <=> Methylglyoxal + Ammonia + Hydrogen peroxide (R02529, EC 1.4.3.4). Catalysed by monoamine oxidase: Ana3638_14740.
* Glutaminyl-tRNA <=> L-Glutamyl-tRNA(Gln). Glutaminyl-tRNA + L-Glutamate + Orthophosphate + ADP <=> L-Glutamyl-tRNA(Gln) + L-Glutamine + ATP + H2O (R03905, EC 6.3.5.7). Catalysed by aspartyl-tRNA(Asn)/glutamyl-tRNA(Gln) amidotransferase subunit A: gatA (Ana3638_11245); aspartyl-tRNA(Asn)/glutamyl-tRNA(Gln) amidotransferase subunit B: gatB (Ana3638_11250); aspartyl-tRNA(Asn)/glutamyl-tRNA(Gln) amidotransferase subunit C: gatC (Ana3638_11240).
* 3'-CMP <=> Cytidine. 3'-CMP + H2O <=> Cytidine + Orthophosphate (R02370, EC 3.1.3.6). Catalysed by 5'/3'-nucleotidase: surE.
* alpha-D-Galactosyl-(1->4)-beta-D-galactosyl-(1->4)-beta-D-glucosyl-(1<->1)-ceramide <=> Lactosylceramide. alpha-D-Galactosyl-(1->4)-beta-D-galactosyl-(1->4)-beta-D-glucosyl-(1<->1)-ceramide + H2O <=> D-Galactose + Lactosylceramide (R03618, EC 3.2.1.22). Catalysed by alpha-galactosidase: melA; alpha-galactosidase: Ana3638_01260, Ana3638_05765, Ana3638_13910, Ana3638_22145, Ana3638_24540.
* Phenylpropanoate <=> trans-Cinnamate. Phenylpropanoate + NAD+ <=> trans-Cinnamate + NADH + H+ (R02252, EC 1.3.1.31). Catalysed by 2-enoate reductase: Ana3638_11295.
* 5-Hydroxyindoleacetaldehyde <=> 5-Hydroxyindoleacetate. 5-Hydroxyindoleacetaldehyde + NAD+ + H2O <=> 5-Hydroxyindoleacetate + H+ + NADH (R04903, EC 1.2.1.3). Catalysed by aldehyde dehydrogenase (NAD+): Ana3638_01315.
* 5-Hydroxykynurenamine <=> 4,6-Dihydroxyquinoline. 5-Hydroxykynurenamine + H2O + Oxygen <=> 4,6-Dihydroxyquinoline + Ammonia + Hydrogen peroxide + H2O (R04908, EC 1.4.3.4). Catalysed by monoamine oxidase: Ana3638_14740.
* L-Selenocysteine <=> L-Selenocystathionine. O-Phosphorylhomoserine + L-Selenocysteine <=> L-Selenocystathionine + Orthophosphate (R04944, EC 2.5.1.48). Catalysed by cystathionine gamma-synthase: Ana3638_20645.
* Selenohomocysteine <=> L-Selenomethionine. Selenohomocysteine + 5-Methyltetrahydropteroyltri-L-glutamate <=> L-Selenomethionine + Tetrahydropteroyltri-L-glutamate (R09365, EC 2.1.1.13). Catalysed by 5-methyltetrahydrofolate--homocysteine methyltransferase: Ana3638_11505; methionine synthase / methylenetetrahydrofolate reductase (NADH): Ana3638_11495.
* L-Selenomethionine <=> Selenomethionyl-tRNA(Met). ATP + L-Selenomethionine + tRNA(Met) <=> AMP + Diphosphate + Selenomethionyl-tRNA(Met) (R04773, EC 6.1.1.10). Catalysed by methionyl-tRNA synthetase: metG (Ana3638_05810), Ana3638_19725, Ana3638_23545.
* L-Selenocysteine <=> L-Selenocystathionine. O-Succinyl-L-homoserine + L-Selenocysteine <=> L-Selenocystathionine + Succinate (R04946, EC 2.5.1.48). Catalysed by cystathionine gamma-synthase: Ana3638_20645.
* Guanosine 3'-phosphate <=> Guanosine. Guanosine 3'-phosphate + H2O <=> Guanosine + Orthophosphate (R02148, EC 3.1.3.6). Catalysed by 5'/3'-nucleotidase: surE.
* trans-3-Chloroacrylic acid <=> trans-3-Chloroallyl aldehyde. trans-3-Chloroallyl aldehyde + H2O <=> trans-3-Chloroacrylic acid + 2 H+ (R05237, EC 1.2.1.3). Catalysed by aldehyde dehydrogenase (NAD+): Ana3638_01315.
* trans-3-Chloroallyl aldehyde <=> trans-3-Chloro-2-propene-1-ol. trans-3-Chloro-2-propene-1-ol + NAD+ <=> trans-3-Chloroallyl aldehyde + NADH + H+ (R05233, EC 1.1.1.1). Catalysed by S-(hydroxymethyl)glutathione dehydrogenase / alcohol dehydrogenase: Ana3638_12955; acetaldehyde dehydrogenase / alcohol dehydrogenase: adhE.
* cis-3-Chloroacrylic acid <=> cis-3-Chloroallyl aldehyde. cis-3-Chloroallyl aldehyde + H2O <=> cis-3-Chloroacrylic acid + 2 H+ (R05238, EC 1.2.1.3). Catalysed by aldehyde dehydrogenase (NAD+): Ana3638_01315.
* cis-3-Chloroallyl aldehyde <=> cis-3-Chloro-2-propene-1-ol. cis-3-Chloro-2-propene-1-ol + NAD+ <=> cis-3-Chloroallyl aldehyde + NADH + H+ (R05234, EC 1.1.1.1). Catalysed by S-(hydroxymethyl)glutathione dehydrogenase / alcohol dehydrogenase: Ana3638_12955; acetaldehyde dehydrogenase / alcohol dehydrogenase: adhE.
* Chloroacetic acid <=> Chloroacetaldehyde. Chloroacetaldehyde + NAD+ + H2O <=> Chloroacetic acid + NADH + H+ (R05286, EC 1.2.1.3). Catalysed by aldehyde dehydrogenase (NAD+): Ana3638_01315.
* Chloroacetic acid <=> Glycolate. Chloroacetic acid + H2O <=> Glycolate + Hydrochloric acid (R05287, EC 3.8.1.2). Catalysed by 2-haloacid dehalogenase: Ana3638_14770, Ana3638_23705.
* Cobalt-precorrin 3 <=> Cobalt-precorrin 4. Cobalt-precorrin 3 + S-Adenosyl-L-methionine <=> Cobalt-precorrin 4 + S-Adenosyl-L-homocysteine (R05809, EC 2.1.1.131). Catalysed by precorrin-3B C17-methyltransferase / cobalt-factor III methyltransferase: cobJ.
* Sorbitol 6-phosphate <=> Sorbose 1-phosphate. Sorbitol 6-phosphate + NADP+ <=> Sorbose 1-phosphate + NADPH + H+ (R03234, EC 1.1.1.-). Catalysed by L-sorbose 1-phosphate reductase: Ana3638_00540.
* L-Allothreonine <=> Glycine. L-Allothreonine <=> Glycine + Acetaldehyde (R06171, EC 4.1.2.48). Catalysed by threonine aldolase: Ana3638_24125.
* (R)-Lipoate <=> Lipoyl-AMP. ATP + (R)-Lipoate <=> Diphosphate + Lipoyl-AMP (R07770, EC 6.3.1.20). Catalysed by lipoate---protein ligase: Ana3638_14180.
* 1D-chiro-Inositol <=> 1-Keto-D-chiro-inositol. 1D-chiro-Inositol + NAD+ <=> 1-Keto-D-chiro-inositol + NADH + H+ (R09951, EC 1.1.1.369). Catalysed by myo-inositol 2-dehydrogenase / D-chiro-inositol 1-dehydrogenase: iolG.
* scyllo-Inositol <=> 2,4,6/3,5-Pentahydroxycyclohexanone. scyllo-Inositol + NADP+ <=> 2,4,6/3,5-Pentahydroxycyclohexanone + NADPH + H+ (R09954, EC 1.1.1.-). Catalysed by scyllo-inositol 2-dehydrogenase (NADP+): Ana3638_17240.
* Linamarin <=> Acetone cyanohydrin. Linamarin + H2O <=> Acetone cyanohydrin + beta-D-Glucose (R10040, EC 3.2.1.21). Catalysed by beta-glucosidase: Ana3638_11005, Ana3638_14305, Ana3638_14930, Ana3638_21725, Ana3638_22670; beta-glucosidase: Ana3638_02150, Ana3638_23745.
* (S)-2-Aminobutanoate <=> 2-Oxobutanoate. (S)-2-Aminobutanoate + 2-Oxoglutarate <=> 2-Oxobutanoate + L-Glutamate (R10991, EC 2.6.1.42). Catalysed by branched-chain amino acid aminotransferase: Ana3638_21565.
* (R)-Lipoate <=> Enzyme N6-(lipoyl)lysine. ATP + (R)-Lipoate + [Lipoyl-carrier protein]-L-lysine <=> Protein N6-(lipoyl)lysine + AMP + Diphosphate (R11143, EC 6.3.1.20). Catalysed by lipoate---protein ligase: Ana3638_14180.
* Isomaltose <=> D-Glucose. Isomaltose + H2O <=> alpha-D-Glucose + D-Glucose (R01718, EC 3.2.1.10). Catalysed by oligo-1,6-glucosidase: Ana3638_23330.
* Acyl-[acyl-carrier protein] <=> Acyl phosphate. Acyl-[acyl-carrier protein] + Orthophosphate <=> Acyl phosphate + Acyl-carrier protein (R12240, EC 2.3.1.274). Catalysed by phosphate acyltransferase: plsX (Ana3638_16575).
* (R)-Lipoate <=> Lipoylprotein. ATP + (R)-Lipoate + Glycine cleavage system H <=> Lipoylprotein + AMP + Diphosphate (R12433, EC 6.3.1.20). Catalysed by lipoate---protein ligase: Ana3638_14180.
* Dihydrolipoate <=> Dihydrolipoyl-AMP. ATP + Dihydrolipoate <=> Dihydrolipoyl-AMP + Diphosphate (R12434). Catalysed by lipoate---protein ligase: Ana3638_14180.
* Daidzin <=> Daidzein. Daidzin + H2O <=> Daidzein + beta-D-Glucose (R13051, EC 3.2.1.21). Catalysed by beta-glucosidase: Ana3638_11005, Ana3638_14305, Ana3638_14930, Ana3638_21725, Ana3638_22670; beta-glucosidase: Ana3638_02150, Ana3638_23745.
* Acyl-[acyl-carrier protein] + Malonyl-[acyl-carrier protein] <=> 3-Oxoacyl-[acyl-carrier protein] + CO2 + Acyl-carrier protein (R02768, EC 2.3.1.179). Catalysed by 3-oxoacyl-[acyl-carrier-protein] synthase II: fabF.

## Other genes on the map
* Ana3638_13930: hypothetical protein [K02107]
* Ana3638_21795: F0F1 ATP synthase subunit A [K02108]
* atpF (Ana3638_21780): F0F1 ATP synthase subunit B [K02109]
* atpE (Ana3638_21785): ATP synthase F0 subunit C [K02110]
* atpE (Ana3638_21790): ATP synthase F0 subunit C [K02110]
* Ana3638_21770: F0F1 ATP synthase subunit alpha [K02111; EC 7.1.2.2, 7.2.2.1]
* atpD (Ana3638_21760): F0F1 ATP synthase subunit beta [K02112; EC 7.1.2.2, 7.2.2.1]
* atpH (Ana3638_21775): ATP synthase F1 subunit delta [K02113]
* Ana3638_21755: F0F1 ATP synthase subunit epsilon [K02114]
* atpG (Ana3638_21765): ATP synthase F1 subunit gamma [K02115]
* Ana3638_05570: V-type ATP synthase subunit A [K02117; EC 7.1.2.2, 7.2.2.1]
* Ana3638_13960: V-type ATP synthase subunit A [K02117; EC 7.1.2.2, 7.2.2.1]
* Ana3638_05565: V-type ATP synthase subunit B [K02118]
* Ana3638_13965: V-type ATP synthase subunit B [K02118]
* Ana3638_05595: V-type ATP synthase subunit C [K02119]
* Ana3638_13950: V-type ATP synthase subunit C [K02119]
* Ana3638_05560: V-type ATP synthase subunit D [K02120]
* Ana3638_13970: V-type ATP synthase subunit D [K02120]
* Ana3638_05575: hypothetical protein [K02121]
* Ana3638_13945: hypothetical protein [K02121]
* Ana3638_05580: ATP synthase subunit F [K02122]
* Ana3638_13955: V-type ATP synthase subunit F [K02122]
* Ana3638_13935: V-type ATP synthase subunit I [K02123]
* Ana3638_05585: ATPase [K02124]
* Ana3638_13940: V-type ATP synthase subunit K [K02124]
* Ana3638_00050: fucose isomerase [K02431; EC 5.1.3.29]
* Ana3638_18000: fucose isomerase [K02431; EC 5.1.3.29]
* nagB (Ana3638_14005): glucosamine-6-phosphate deaminase [K02564; EC 3.5.99.6]
* Ana3638_03990: FAD-dependent oxidoreductase [K03885; EC 1.6.5.9]
* Ana3638_18240: penicillin-binding protein 2 [K05364]
* Ana3638_00490: hypothetical protein [K05515; EC 3.4.16.4]
* Ana3638_16835: hypothetical protein [K05515; EC 3.4.16.4]
* Ana3638_05535: D-alanyl-D-alanine carboxypeptidase [K07258; EC 3.4.16.4]
* Ana3638_16865: D-alanyl-D-alanine carboxypeptidase [K07258; EC 3.4.16.4]
* Ana3638_17605: hypothetical protein [K07258; EC 3.4.16.4]
* Ana3638_17755: D-alanyl-D-alanine carboxypeptidase [K07258; EC 3.4.16.4]
* Ana3638_06155: hypothetical protein [K07260; EC 3.4.17.14]
* Ana3638_15725: hypothetical protein [K08384]
* Ana3638_15730: PASTA domain-containing protein [K08384]

This pathway is Metabolic pathways - Anaerocolumna sedimenticola.
KEGG pathway anr01100

## Modules complete in this genome
* Lysine biosynthesis, DAP aminotransferase pathway, aspartate => lysine (M00527)
* Valine/isoleucine biosynthesis, pyruvate => valine / 2-oxobutanoate => isoleucine (M00019)
* Serine biosynthesis, glycerate-3P => serine (M00020)
* Cysteine biosynthesis, serine => cysteine (M00021)
* Tryptophan biosynthesis, chorismate => tryptophan (M00023)
* Riboflavin biosynthesis, plants and bacteria, GTP => riboflavin/FMN/FAD (M00125)
* Histidine biosynthesis, PRPP => histidine (M00026)
* Ornithine biosynthesis, glutamate => ornithine (M00028)
* Glucuronate degradation, glucuronate => pyruvate + glyceraldehyde-3P (M00061)
* Citrate cycle, first carbon oxidation, oxaloacetate => 2-oxoglutarate (M00010)
* Glycolysis, core module involving three-carbon compounds (M00002)
* PRPP biosynthesis, ribose-5P => PRPP (M00005)
* Glycolysis (Embden-Meyerhof pathway), glucose => pyruvate (M00001)
* Pentose phosphate pathway, non-oxidative phase, fructose-6P => ribose-5P (M00007)
* Proline biosynthesis, glutamate => proline (M00015)
* Cobalamin biosynthesis, cobyrinate a,c-diamide => cobalamin (M00122)
* Glycine cleavage system (M00621)
* Galactose degradation, Leloir pathway, galactose => alpha-D-glucose-1P (M00632)
* UDP-Gal biosynthesis, Gal => UDP-Gal (M00554)
* Isoleucine biosynthesis, threonine => 2-oxobutanoate => isoleucine (M00570)
* Galacturonate degradation, bacteria, galacturonate => pyruvate + glyceraldehyde-3P (M00631)
* F-type ATPase, prokaryotes and chloroplasts (M00157)
* V/A-type ATPase, prokaryotes (M00159)
* Phosphate acetyltransferase-acetate kinase pathway, acetyl-CoA => acetate (M00579)
* Leucine biosynthesis, 2-oxoisovalerate => 2-oxoisocaproate (M00432)
* Fatty acid biosynthesis, elongation (M00083)
* Pyruvate oxidation, pyruvate => acetyl-CoA (M00307)
* Nitrogen fixation, nitrogen => ammonia (M00175)
* Arginine biosynthesis, ornithine => arginine (M00844)
* dTDP-L-Rha biosynthesis, Glc-1P => dTDP-L-Rha (M00793)
* Glycogen biosynthesis, glucose-1P => glycogen/starch (M00854)
* Pyridoxal phosphate biosynthesis, R5P + glyceraldehyde-3P + glutamine => pyridoxal-P (M00916)
* UDP-Galf biosynthesis, UDP-Glc => UDP-Galf (M01004)

## Related pathways
* Glycolysis / Gluconeogenesis; Citrate cycle (TCA cycle); Pentose phosphate pathway; Pentose and glucuronate interconversions; Fructose and mannose metabolism; Galactose metabolism; Ascorbate and aldarate metabolism; Fatty acid biosynthesis; Fatty acid degradation; Ubiquinone and other terpenoid-quinone biosynthesis; Oxidative phosphorylation; Arginine biosynthesis; Purine metabolism; Pyrimidine metabolism; Alanine, aspartate and glutamate metabolism; Glycine, serine and threonine metabolism; Monobactam biosynthesis; Cysteine and methionine metabolism; Valine, leucine and isoleucine degradation; Valine, leucine and isoleucine biosynthesis; Lysine biosynthesis; Lysine degradation; Penicillin and cephalosporin biosynthesis; Arginine and proline metabolism; Carbapenem biosynthesis; Histidine metabolism; Tyrosine metabolism; Phenylalanine metabolism; Benzoate degradation; Tryptophan metabolism; Phenylalanine, tyrosine and tryptophan biosynthesis; Novobiocin biosynthesis; beta-Alanine metabolism; Taurine and hypotaurine metabolism; Selenocompound metabolism; Cyanoamino acid metabolism; D-Amino acid metabolism; Glutathione metabolism; Starch and sucrose metabolism; Other glycan degradation; Amino sugar and nucleotide sugar metabolism; Streptomycin biosynthesis; Polyketide sugar unit biosynthesis; Acarbose and validamycin biosynthesis; O-Antigen nucleotide sugar biosynthesis; Exopolysaccharide biosynthesis; Peptidoglycan biosynthesis; Teichoic acid biosynthesis; Glycerolipid metabolism; Inositol phosphate metabolism; Glycerophospholipid metabolism; Sphingolipid metabolism; Pyruvate metabolism; Chloroalkane and chloroalkene degradation; Naphthalene degradation; Aminobenzoate degradation; Glyoxylate and dicarboxylate metabolism; Propanoate metabolism; Styrene degradation; Butanoate metabolism; C5-Branched dibasic acid metabolism; One carbon pool by folate; Methane metabolism; Carbon fixation by Calvin cycle; Other carbon fixation pathways; Thiamine metabolism; Riboflavin metabolism; Vitamin B6 metabolism; Nicotinate and nicotinamide metabolism; Pantothenate and CoA biosynthesis; Biotin metabolism; Lipoic acid metabolism; Folate biosynthesis; Porphyrin metabolism; Terpenoid backbone biosynthesis; Nitrogen metabolism; Sulfur metabolism; Degradation of flavonoids; Biosynthesis of various plant secondary metabolites
